Pentose phosphate pathway in Enterococcus faecium VAN 219
Subsystem of AGORA2 Enterococcus faecium VAN 219, a genome-scale metabolic model of Enterococcus faecium VAN 219, version 2.01. It holds 24 reactions and 24 genes.

- ATP + 2-deoxy-D-ribose -> 2-deoxy-D-ribose 5-phosphate(2-) + ADP + H+ in the cytosol. Deoxyribokinase (EC 2.7.1.15), encoded by SKQ_RS11870 or SKQ_RS05065.
- 2-deoxy-D-ribose 5-phosphate(2-) <-> Acetaldehyde + Glyceraldehyde 3-phosphate in the cytosol. 2-Deoxy-D-ribose-5-phosphate acetaldehyde-lyase (EC 4.1.2.4), encoded by SKQ_RS03430.
- 2-Dehydro-3-deoxy-D-gluconate 6-phosphate <-> Glyceraldehyde 3-phosphate + Pyruvate in the cytosol. 2-dehydro-3-deoxy-D-gluconate-6-phosphate (EC 4.1.2.14), encoded by 1157466.3.228_1.peg.
- Glyceraldehyde 3-phosphate + Sedoheptulose 7-phosphate <-> D-Erythrose 4-phosphate + D-Fructose 6-phosphate in the cytosol. Transaldolase (EC 2.2.1.2), encoded by 1157466.3.1775_41.peg.
- Sedoheptulose 1,7-bisphosphate <-> Dihydroxyacetone phosphate + D-Erythrose 4-phosphate in the cytosol. Sedoheptulose 1,7-bisphosphate D-glyceraldehyde-3-phosphate-lyase (EC 4.1.2.13), encoded by SKQ_RS08720 or SKQ_RS15655 or SKQ_RS04655.
- D-Erythrose 4-phosphate + D-xylulose 5-phosphate(2-) <-> D-Fructose 6-phosphate + Glyceraldehyde 3-phosphate in the cytosol. Transketolase (EC 2.2.1.1), encoded by 1157466.3.1979_42.peg.
- alpha-D-Ribose 5-phosphate + D-xylulose 5-phosphate(2-) <-> Glyceraldehyde 3-phosphate + Sedoheptulose 7-phosphate in the cytosol. Transketolase (EC 2.2.1.1), encoded by 1157466.3.1979_42.peg.
- ATP + Sedoheptulose 7-phosphate -> ADP + H+ + Sedoheptulose 1,7-bisphosphate in the cytosol. ATPSedoheptulose 7-phosphate 1-phosphotransferase (EC 2.7.1.11), encoded by SKQ_RS14660.
- 2-Deoxy-D-ribose 1-phosphate <-> 2-deoxy-D-ribose 5-phosphate(2-) in the cytosol. 2-Deoxy-D-Ribose 1-Phosphate 1, 5-Phosphomutase Ec:5.4.2.7, encoded by SKQ_RS03460.
- beta-D-glucose 6-phosphate + NADP+ <-> 6-phospho-D-glucono-1,5-lactone + H+ + NADPH in the cytosol. beta-D-Glucose-6-phosphateNADP+ 1-oxoreductase (EC 1.1.1.49), encoded by 1157466.3.2429_46.peg.
- 6-phospho-D-glucono-1,5-lactone + H2O -> 6-Phospho-D-gluconate + H+ in the cytosol. 6-Phosphogluconolactonase (EC 3.1.1.31), encoded by 1157466.3.629_32.peg.
- 6-Phospho-D-gluconate + NADP+ -> CO2 + NADPH + D-ribulose 5-phosphate(2-) in the cytosol. Phosphogluconate Dehydrogenase (EC 1.1.1.351, 1.1.1.44), encoded by 1157466.3.1792_18.peg or 1157466.3.2309_18.peg.
- D-ribulose 5-phosphate(2-) <-> D-xylulose 5-phosphate(2-) in the cytosol. Ribulose 5-Phosphate 3-Epimerase (EC 5.1.3.1), encoded by SKQ_RS07785.
- phosphate + D-xylulose 5-phosphate(2-) -> Acetyl phosphate + Glyceraldehyde 3-phosphate + H2O in the cytosol. D-Xylulose 5-phosphate D-glyceraldehyde-3-phosphate-lyase (EC 4.1.2.22), encoded by SKQ_RS10850.
- alpha-D-Ribose 5-phosphate <-> D-ribulose 5-phosphate(2-) in the cytosol. Ribose-5-Phosphate Isomerase (EC 5.3.1.6), encoded by 1157466.3.68_39.peg.
- D-Glucose 6-phosphate + NADP+ -> 6-phospho-D-glucono-1,5-lactone + H+ + NADPH in the cytosol. glucose 6-phosphate dehydrogenase, encoded by 1157466.3.2429_46.peg.
- ATP + D-gluconate -> 6-Phospho-D-gluconate + ADP + H+ in the cytosol. gluconokinase (EC 2.7.1.12), encoded by SKQ_RS07335.
- beta D-glucose + NAD+ <-> Gluconolactone + H+ + NADH in the cytosol. beta-D-Glucose:NAD+ 1-oxoreductase (EC 1.1.1.47), encoded by 1157466.3.1525_16.peg or 1157466.3.1816_16.peg.
- beta D-glucose + NADP+ <-> Gluconolactone + H+ + NADPH in the cytosol. beta-D-Glucose:NADP+ 1-oxoreductase (EC 1.1.1.47), encoded by 1157466.3.1525_16.peg or 1157466.3.1816_16.peg.
- alpha-D-Ribose 1-phosphate <-> alpha-D-Ribose 5-phosphate in the cytosol. Phosphopentomutase (EC 5.4.2.-, 5.4.2.2, 5.4.2.7), encoded by SKQ_RS03460.
- ATP + alpha-D-Ribose 5-phosphate <-> AMP + H+ + 5-Phospho-alpha-D-ribose 1-diphosphate in the cytosol. Phosphoribosylpyrophosphate Synthetase (EC 2.7.6.1), encoded by SKQ_RS08380 or SKQ_RS07705.
- ATP + D-ribose -> ADP + H+ + alpha-D-Ribose 5-phosphate in the cytosol. Ribokinase (EC 2.7.1.15), encoded by SKQ_RS11870 or SKQ_RS05065.
- ATP + D-ribulose -> ADP + H+ + D-ribulose 5-phosphate(2-) in the cytosol. D-Ribulokinase (EC 2.7.1.47), encoded by SKQ_RS06515.
- ATP + L-Ribulose -> ADP + H+ + L-Ribulose 5-phosphate in the cytosol. L-ribulokinase (L-ribulose) (EC 2.7.1.16), encoded by SKQ_RS06515.